Peptidoglycan biosynthesis in Chlamydia trachomatis serovar B (strain TZ1A828/OT)
Subsystem of Path2Models BMID000000140368, a genome-scale metabolic model of Chlamydia trachomatis serovar B (strain TZ1A828/OT). It holds 13 reactions and 16 genes.
The model assigns no subsystems; reactions are grouped by the KEGG pathway of their KEGG reaction, so a group may be only a fragment of its pathway. Arrows are two-way because the pipeline did not curate directions.

reaction | equation | compartment | EC | gene rule | PMID
MNXR5251_i: UDP-N-acetylmuramoyl-L-alanyl-D-glutamyl-meso-2,6-diaminoheptanedioate:D-alanyl-D-alanine ligase(ADP-forming) | H(+) + UDP-N-acetylmuramoyl-L-alanyl-D-glutamyl-6-carboxy-L-lysyl-D-alanyl-D-alanine + ADP + phosphate <-> UDP-N-acetylmuramoyl-L-alanyl-D-gamma-glutamyl-meso-2,6-diaminoheptanedioate(4-) + ATP + D-alanyl-D-alanine | intracellular | 6.3.2.10, 6.3.2.15 | CTB_7611 or MetaCyc_GJU4_805_MONOMER | -
MNXR56012_i: UDP-N-acetylmuramoyl-L-alanyl-D-glutamyl-L-lysine:alanyl-D-alanine ligase (ADP-forming) | H(+) + ADP + UDP-N-acetyl-alpha-D-muramoyl-L-alanyl-gamma-D-glutamyl-L-lysyl-D-alanyl-D-alanine + phosphate <-> ATP + D-alanyl-D-alanine + UDP-N-acetylmuramoyl-L-alanyl-D-gamma-glutamyl-L-lysine(3-) | intracellular | 6.3.2.10 | CTB_7611 | -
MNXR614_i: D-alanine:D-alanine ligase (ADP-forming) | H(+) + D-alanyl-D-alanine + ADP + phosphate <-> 2 D-alanine zwitterion + ATP | intracellular | 6.3.2.4 | CTB_7671 or MetaCyc_GJU4_811_MONOMER | -
MNXR5186_i: UDP-N-acetylmuramoyl-L-alanyl-D-glutamate:(L)-meso-2,6-diaminoheptanedioate gamma-ligase (ADP-forming) | H(+) + UDP-N-acetylmuramoyl-L-alanyl-D-gamma-glutamyl-meso-2,6-diaminoheptanedioate(4-) + ADP + phosphate <-> ATP + meso-2,6-diaminopimelic acid dizwitterion + UDP-N-acetylmuramoyl-L-alanyl-D-glutamate(4-) | intracellular | 6.3.2.13 | CTB_2641 or MetaCyc_GJU4_283_MONOMER | -
MNXR5205_i: UDP-N-acetylmuramoyl-L-alanine:D-glutamate ligase(ADP-forming) | H(+) + ADP + phosphate + UDP-N-acetylmuramoyl-L-alanyl-D-glutamate(4-) <-> UDP-N-acetylmuramoyl-L-alaninate(3-) + ATP + D-glutamate | intracellular | 6.3.2.9 | CTB_7631 or MetaCyc_GJU4_807_MONOMER | -
MNXR55986_i: UDP-N-acetylmuramate:L-alanine ligase (ADP-forming) | H(+) + UDP-N-acetylmuramoyl-L-alaninate(3-) + ADP + phosphate <-> ATP + L-alanine zwitterion + UDP-N-acetyl-alpha-D-muramate | intracellular | 6.3.2.8 | CTB_7671 or MetaCyc_GJU4_811_MONOMER | -
MNXR56251_i: UDP-N-acetylmuramate:NADP+ oxidoreductase | H(+) + NADH(2-) + UDP-N-acetyl-3-O-(1-carboxylatovinyl)-alpha-D-glucosamine <-> UDP-N-acetyl-alpha-D-muramate + NAD(+) | intracellular | 1.1.1.158 | CTB_8391 | -
MNXR55988_i: UDP-N-acetylmuramate:NADP+ oxidoreductase | H(+) + UDP-N-acetyl-3-O-(1-carboxylatovinyl)-alpha-D-glucosamine + NADPH <-> NADP(+) + UDP-N-acetyl-alpha-D-muramate | intracellular | 1.1.1.158 | CTB_8391 or MetaCyc_GJU4_885_MONOMER | -
MNXR55984_i: UDP-N-acetyl-D-glucosamine:N-acetyl-alpha-D-muramyl(oyl-L-Ala-gamma-D-Glu-L-Lys-D-Ala-D-Ala)-diphosphoundecaprenol 4-beta-N-acetylglucosaminlytransferase | H(+) + undecaprenyldiphosphonato-N-acetyl-(N-acetylglucosaminyl)muramoyl-L-alanyl-gamma-D-glutamyl-L-lysyl-D-alanyl-D-alanine + UDP <-> undecaprenyldiphosphonato-N-acetylmuramoyl-L-alanyl-D-gamma-glutamyl-L-lysyl-D-alanyl-D-alanine + UDP-N-acetyl-alpha-D-glucosamine(2-) | intracellular | 2.4.1.227 | CTB_7661 or MetaCyc_GJU4_810_MONOMER | -
MNXR59903_i: UDPMurAc(oyl-L-Ala-D-gamma-Glu-L-Lys-D-Ala-D-Ala):undecaprenyl-phosphate phospho-N-acetylmuramoyl-pentapeptide-transferase | undecaprenyldiphosphonato-N-acetylmuramoyl-L-alanyl-D-gamma-glutamyl-L-lysyl-D-alanyl-D-alanine + UMP(2-) <-> UDP-N-acetyl-alpha-D-muramoyl-L-alanyl-gamma-D-glutamyl-L-lysyl-D-alanyl-D-alanine + ditrans,octacis-undecaprenyl phosphate | intracellular | 2.7.8.13 | CTB_7621 | -
MNXR36199_i: UDP-N-acetylmuramoyl-L-alanyl-gamma-D-glutamyl-meso-2,6-diaminopimeloyl-D-alanyl-D-alanine:undecaprenyl-phosphate phospho-N-acetylmuramoyl-pentapeptide-transferase | UDP-N-acetylmuramoyl-L-alanyl-D-glutamyl-6-carboxy-L-lysyl-D-alanyl-D-alanine + ditrans,octacis-undecaprenyl phosphate <-> N-acetylmuramoyl-L-alanyl-D-glutamyl-meso-2,6-diaminopimelyl-D-alanyl-D-alanine-diphosphoundecaprenol + UMP(2-) | intracellular | 2.7.8.13 | CTB_7621 or MetaCyc_GJU4_806_MONOMER | -
MNXR55985_i: UDP-N-acetyl-D-glucosamine:undecaprenyl-diphospho-N-acetylmuramoyl-L-alanyl-gamma-D-glutamyl-meso-2,6-diaminopimeloyl-D-alanyl-D-alanine 4-beta-N-acetylglucosaminlytransferase | H(+) + N-acetylmuramoyl-L-alanyl-D-glutamyl-meso-2,6-diaminopimelyl-D-alanyl-D-alanine-diphosphoundecaprenyl-N-acetylglucosamine + UDP <-> N-acetylmuramoyl-L-alanyl-D-glutamyl-meso-2,6-diaminopimelyl-D-alanyl-D-alanine-diphosphoundecaprenol + UDP-N-acetyl-alpha-D-glucosamine(2-) | intracellular | 2.4.1.227 | CTB_7661 or MetaCyc_GJU4_810_MONOMER | -
MNXR55980_i: Phosphoenolpyruvate:UDP-N-acetyl-D-glucosamine 1-carboxyvinyl-transferase | UDP-N-acetyl-alpha-D-glucosamine(2-) + phosphoenolpyruvate <-> UDP-N-acetyl-3-O-(1-carboxylatovinyl)-alpha-D-glucosamine + phosphate | intracellular | 2.5.1.7 | CTB_4571 or MetaCyc_GJU4_482_MONOMER | -